One subsystem of Model Exported from COBRA Toolbox (emilpaulitz/PCM), a genome-scale metabolic model of an organism or community that the file does not name: 4 reactions.

reaction | equation | compartment | EC | gene rule | PMID
phospholipase D | H2O, water [cytosol] + [GP0101] PC(16:0/18:2(9Z,12Z)) [outerChloroplastEnvelopeMembrane] + 0.447453 prot_standard [chloroplast] => H+, proton [cytosol] + Choline [cytosol] + [GP1001] PA(16:0/18:2(9Z,12Z)), eukaryotic [outerChloroplastEnvelopeMembrane] | several | 3.1.4.4 | - | -
phospholipase D | H2O, water [cytosol] + [GP0101] PC(18:2(9Z,12Z)/18:2(9Z,12Z)) [outerChloroplastEnvelopeMembrane] + 0.447453 prot_standard [chloroplast] => H+, proton [cytosol] + Choline [cytosol] + [GP1001] PA(18:2(9Z,12Z)/18:2(9Z,12Z)) [outerChloroplastEnvelopeMembrane] | several | 3.1.4.4 | - | -
sn-Glycerol-3-phosphate:NAD+ 2-oxidoreductase | NADH + H+, proton + glycerone phosphate + 0.447453 prot_standard => sn-Glycerol 3-phosphate + NAD+ | chloroplast | 1.1.1.8 | - | -
sn-glycerol-3-phosphate:NADP+ 2-oxidoreductase | NADP+ + sn-Glycerol 3-phosphate + 0.447453 prot_standard => NADPH + H+, proton + glycerone phosphate | chloroplast | 1.1.1.94 | - | -

Subsystem: glycerophospholipid metabolism